One subsystem of AGORA2 Staphylococcus aureus M0364, a genome-scale metabolic model of Staphylococcus aureus M0364, version 2.01: 183 reactions and 112 genes.

1. Demand for ATP, Cytosolic
   ATP + H2O => ADP + H+ + phosphate  (cytosol)

2. DNA replication
   => DNA replication  (cytosol)
   Genes: (SYU_RS07895 or SYU_RS05605 or SYU_RS14235) and SYU_RS13385 and SYU_RS11460 and SYU_RS11340 and SYU_RS10340 and unknown gene and SYU_RS06020 and SYU_RS17255 and SYU_RS17275 and SYU_RS11010 and SYU_RS17270 and SYU_RS10905 and SYU_RS09625 and SYU_RS10335 and SYU_RS12015 and SYU_RS13390 and SYU_RS09815 and SYU_RS17250 and SYU_RS11925 and SYU_RS11015 and SYU_RS09730 and unknown gene and SYU_RS06060

3. Protein biosynthesis
   => Protein biosynthesis  (cytosol)
   Genes: SYU_RS14895 and SYU_RS09765 and SYU_RS17290 and unknown gene and SYU_RS09245 and SYU_RS05600 and SYU_RS11830 and SYU_RS17320 and SYU_RS10815 and SYU_RS14935 and SYU_RS11760 and SYU_RS09750 and (SYU_RS10245 or SYU_RS17710 or SYU_RS11285) and SYU_RS14925 and SYU_RS11920 and SYU_RS11900 and SYU_RS06450 and SYU_RS06360 and SYU_RS13365 and SYU_RS12095 and SYU_RS11905 and SYU_RS09195 and SYU_RS12290 and SYU_RS09930 and SYU_RS17245 and SYU_RS11680 and unknown gene and SYU_RS14980 and SYU_RS14945 and SYU_RS08555 and SYU_RS14820 and SYU_RS06185 and SYU_RS09250 and SYU_RS13370 and SYU_RS09530 and SYU_RS09845 and SYU_RS12145 and SYU_RS11750 and unknown gene and SYU_RS14855 and SYU_RS14845 and SYU_RS14975 and SYU_RS05610 and (SYU_RS10250 or SYU_RS14915) and SYU_RS14950 and SYU_RS14905 and SYU_RS06410 and SYU_RS11405 and SYU_RS13360 and SYU_RS06090 and SYU_RS14965 and SYU_RS06420 and (SYU_RS06225 or SYU_RS0102975) and SYU_RS14860 and SYU_RS11620 and SYU_RS14350 and SYU_RS09640 and SYU_RS06370 and SYU_RS14930 and SYU_RS14960 and SYU_RS14985 and SYU_RS11455 and SYU_RS06415 and SYU_RS14815 and SYU_RS14865 and SYU_RS14885 and SYU_RS14920 and SYU_RS14900 and SYU_RS06750 and SYU_RS14955 and SYU_RS06445 and SYU_RS09680 and SYU_RS14970 and SYU_RS11675 and SYU_RS14910 and SYU_RS14940 and SYU_RS14890

4. RNA transcription
   => RNA transcription  (cytosol)
   Genes: unknown gene and SYU_RS09725 and SYU_RS06430 and SYU_RS11335 and SYU_RS09895 and SYU_RS06435 and SYU_RS17345 and unknown gene and SYU_RS17240 and SYU_RS10830 and SYU_RS14850 and SYU_RS09760 and SYU_RS17350

Boundary reactions, cytosol, leaves the system: 4-Hydroxy-benzyl alcohol; 5-deoxyribose; 5-Methylthio-D-ribose; S-Adenosyl-4-methylthio-2-oxobutanoate; Hydroquinone; Sodium; Biotin; 5-Deoxyadenosine; teichuronic acid (GlcA + GalNac, 45 repeating unit).

Boundary reactions, cytosol, both ways: 4,5-dihydroxy-2,3-pentanedione; Produced biomass; Peptidoglycan polymer (n-1 subunits); Sulfur.

Boundary reactions, extracellular space, both ways: 2-Oxobutanoate; 5-Aminosalicylic Acid (Mesalamine); 7-Aminoclonazepam; Acetate; N-Acetyl-5-Aminosalicylic Acid; Acetaldehyde; N-acetyl-D-glucosamine; N-Acetylisoniazid; N-acetylneuraminate; (R)-Acetoin; Adenine; Adenosine; Adenosylcobalamin; 2-Oxoglutarate; D-alanine; L-alanine; L-alanyl-L-aspartate; L-alanyl-L-glutamine; L-alanyl-L-glutamate; L-alanylglycine; L-alanyl-L-histidine; L-alanyl-L-leucine; L-alanyl-L-threonine; 7-Amino Nitrozepam; L-arabinose; Arbutin; L-arginine; Arsenobetaine; arsenite; arsenate; L-aspartate; Biotin; benzoate; Benzamide; calcium(2+); Cob(I)alamin; Cadmium; L-cysteinylglycine; Chloramphenicol; Choline; Choline sulfate; Citrate; Chloride; Carbon dioxide; Co2+; L-Carnitine; crotonobetaine; Cu2+; L-cysteine; Cytidine; Clonazepam; 2-deoxyadenosine; Deoxycytidine; Gemcitabine; 2,2-Difluorodeoxyuridine; Deoxyguanosine; Diacetyl; Deoxyinosine; 2-deoxy-D-ribose; Deoxyuridine; Ethanol; formaldehyde; Fe2+; Fe3+; Ferrichrome; Folate; Formate; D-Fructose; L-Fucose 1-phosphate; D-Glucose 6-phosphate; D-Galactose; galactitol; D-Glucosamine; gamma-butyrobetaine; D-glucose; D-gluconate; L-glutamine; L-glutamate; Glycine; Glycyl-L-asparagine; Glycyl-L-aspartate; glycine betaine; Glycerol; Glycerol 3-phosphate; Gly-Cys; Glycyl-L-glutamine; Glycyl-L-glutamate; Glycylleucine; Glycyl-L-methionine; Glycylphenylalanine; Glycylproline; Glycyl-L-tyrosine; proton; Water; Hydrogen sulfide; Hg2+; L-histidine; L-isoleucine; Inosine; Isoniazid; potassium; D-lactate; L-lactate; Lactose; L-leucine; L-lysine; L-malate; Maltose; Maltohexaose; maltotriose; D-Mannose; D-Mannose 6-phosphate; methanol; D-Methionine; L-methionine; L-methionyl-L-alanine; L-methionine-R-sulfoxide; L-Methionine Sulfoxide; magnesium; Mn2+; D-Mannitol; Menaquinone 7; Menaquinone 8; Sodium; Nicotinate; Nicotinamide; Nitrosochloramphenicol; Ammonium; nickel; Nitrite; Nitrate; Nitrazepam, Benzalin, Neozepam; O2; Ornithine; Lead; Protoheme; hydrogenphosphate; Pimelate; (R)-Pantothenate; Diphosphate; L-proline; Putrescine; R406; R788 (Fostamatinib); D-ribose; Riboflavin; Salicin; D-glucitol; D-serine; L-serine.

Boundary reactions, extracellular space, both ways: Siroheme; sulfate; Spermidine; Succinate; Sucrose; Thiamin; Thymidine; trimethylamine; Trimethylamine N-oxide; Trehalose; uracil; Urea; Uridine; L-valine; Xanthine; Zinc.

Genes: SYU_RS07895, SYU_RS05605, SYU_RS14235, SYU_RS13385, SYU_RS11460, SYU_RS11340, SYU_RS10340, SYU_RS06020, SYU_RS17255, SYU_RS17275, SYU_RS11010, SYU_RS17270, SYU_RS10905, SYU_RS09625, SYU_RS10335, SYU_RS12015, SYU_RS13390, SYU_RS09815, SYU_RS17250, SYU_RS11925, SYU_RS11015, SYU_RS09730, SYU_RS06060, SYU_RS14895, SYU_RS09765, SYU_RS17290, SYU_RS09245, SYU_RS05600, SYU_RS11830, SYU_RS17320, SYU_RS10815, SYU_RS14935, SYU_RS11760, SYU_RS09750, SYU_RS10245, SYU_RS17710, SYU_RS11285, SYU_RS14925, SYU_RS11920, SYU_RS11900, SYU_RS06450, SYU_RS06360, SYU_RS13365, SYU_RS12095, SYU_RS11905, SYU_RS09195, SYU_RS12290, SYU_RS09930, SYU_RS17245, SYU_RS11680, SYU_RS14980, SYU_RS14945, SYU_RS08555, SYU_RS14820, SYU_RS06185, SYU_RS09250, SYU_RS13370, SYU_RS09530, SYU_RS09845, SYU_RS12145, SYU_RS11750, SYU_RS14855, SYU_RS14845, SYU_RS14975, SYU_RS05610, SYU_RS10250, SYU_RS14915, SYU_RS14950, SYU_RS14905, SYU_RS06410, SYU_RS11405, SYU_RS13360, SYU_RS06090, SYU_RS14965, SYU_RS06420, SYU_RS06225, SYU_RS0102975, SYU_RS14860, SYU_RS11620, SYU_RS14350, SYU_RS09640, SYU_RS06370, SYU_RS14930, SYU_RS14960, SYU_RS14985, SYU_RS11455, SYU_RS06415, SYU_RS14815, SYU_RS14865, SYU_RS14885, SYU_RS14920, SYU_RS14900, SYU_RS06750, SYU_RS14955, SYU_RS06445, SYU_RS09680, SYU_RS14970, SYU_RS11675, SYU_RS14910, SYU_RS14940, SYU_RS14890, SYU_RS09725, SYU_RS06430, SYU_RS11335, SYU_RS09895, SYU_RS06435, SYU_RS17345, SYU_RS17240, SYU_RS10830, SYU_RS14850, SYU_RS09760, SYU_RS17350

Subsystem: Exchange/demand reaction